Cardiolipin Biosynthesis CL(16:1(9Z)/20:5(5Z,8Z,11Z,14Z,17Z)/20:3(11Z,14Z,17Z)/18:4(6Z,9Z,12Z,15Z)) (SMP0211268)

Organism: Homo sapiens
Category: Metabolic

Reactions among these elements
1. Dihydroxyacetone phosphate + NADH => Glycerol 3-phosphate + NAD; enzyme: Glycerol-3-phosphate dehydrogenase [NAD(+)], cytoplasmic (GPD1)
2. CDP-DG(16:1(9Z)/20:5(5Z,8Z,11Z,14Z,17Z)) + Glycerol 3-phosphate => PGP(16:1(9Z)/20:5(5Z,8Z,11Z,14Z,17Z)) + Cytidine monophosphate; enzyme: CDP-diacylglycerol--glycerol-3-phosphate 3-phosphatidyltransferase, mitochondrial
3. LysoPA(16:1(9Z)/0:0) + Eicosapentaenoyl-CoA => Coenzyme A + PA(16:1(9Z)/20:5(5Z,8Z,11Z,14Z,17Z)); enzyme: 1-Acyl-sn-glycerol-3-phosphate acyltransferase epsilon

Proteins
Glycerol-3-phosphate dehydrogenase [NAD(+)], cytoplasmic (GPD1, P21695); 1-Acyl-sn-glycerol-3-phosphate acyltransferase epsilon (AGPAT5, Q9NUQ2); Phosphatidate cytidylyltransferase 2 (CDS2, O95674); CDP-diacylglycerol--glycerol-3-phosphate 3-phosphatidyltransferase, mitochondrial (PGS1, Q32NB8); Phosphatidylglycerophosphatase and protein-tyrosine phosphatase 1 (PTPMT1, Q8WUK0); Cardiolipin synthase (CRLS1, Q9UJA2); Glycerol-3-phosphate acyltransferase

Genes in the diagram
GPAM

Metabolites
CDP-DG(16:1(9Z)/20:5(5Z,8Z,11Z,14Z,17Z)); Coenzyme A; Cytidine monophosphate; Cytidine triphosphate; Dihydroxyacetone phosphate; Eicosapentaenoyl-CoA; Glycerol 3-phosphate; Hydrogen Ion; LysoPA(16:1(9Z)/0:0); NAD; NADH; PA(16:1(9Z)/20:5(5Z,8Z,11Z,14Z,17Z)); PG(16:0/16:0); PGP(16:1(9Z)/20:5(5Z,8Z,11Z,14Z,17Z)); Phosphate; Pyrophosphate; Water

Summary
Cardiolipin (CL) is an important component of the inner mitochondrial membrane where it constitutes about 20% of the total lipid composition. It is essential for the optimal function of numerous enzymes that are involved in mitochondrial energy metabolism (Wikipedia). Cardiolipin biosynthesis occurs mainly in the mitochondria, but there also exists an alternative synthesis route for CDP-diacylglycerol that takes place in the endoplasmic reticulum. This second route may supplement this pathway. All membrane-localized enzymes are coloured dark green in the image. First, dihydroxyacetone phosphate (or glycerone phosphate) from glycolysis is used by the cytosolic enzyme glycerol-3-phosphate dehydrogenase [NAD(+)] to synthesize sn-glycerol 3-phosphate. Second, the mitochondrial outer membrane enzyme glycerol-3-phosphate acyltransferase esterifies an acyl-group to the sn-1 position of sn-glycerol 3-phosphate to form 1-acyl-sn-glycerol 3-phosphate (lysophosphatidic acid or LPA). Third, the enzyme 1-acyl-sn-glycerol-3-phosphate acyltransferase converts LPA into phosphatidic acid (PA or 1,2-diacyl-sn-glycerol 3-phosphate) by esterifying an acyl-group to the sn-2 position of the glycerol backbone. PA is then transferred to the inner mitochondrial membrane to continue cardiolipin synthesis. Fourth, magnesium-dependent phosphatidate cytidylyltransferase catalyzes the conversion of PA into CDP-diacylglycerol. Fifth, CDP-diacylglycerol--glycerol-3-phosphate 3-phosphatidyltransferase synthesizes phosphatidylglycerophosphate (PGP). Sixth, phosphatidylglycerophosphatase and protein-tyrosine phosphatase dephosphorylates PGP to form phosphatidylglycerol (PG). Last, cardiolipin synthase catalyzes the synthesis of cardiolipin by transferring a phosphatidyl group from a second CDP-diacylglycerol to PG. It requires a divalent metal cation cofactor.

References
PMID 16678169, PMID 21173190, PMID 22409430, PMID 16460752, PMID 24549054, PMID 7772607, PMID 14702039, PMID 17974005